Pathway: Biosynthesis of nucleotide sugars - Mycolicibacterium smegmatis MC2 155
KEGG pathway msg01250
Organism: Mycolicibacterium smegmatis MC2 155 (Prokaryotes > Bacteria > Actinomycetota > Mycolicibacterium)
Derived from the reference map by orthology, which does not show that the pathway is active here.
Class: Pathway map

UDP-MurNAc biosynthesis, Fru-6P => UDP-MurNAc (module M00995, complete in this genome):
1. D-Fructose 6-phosphate => D-Glucosamine 6-phosphate. L-Glutamine + D-Fructose 6-phosphate <=> L-Glutamate + D-Glucosamine 6-phosphate (R00768, EC 2.6.1.16). Catalysed by glutamine---fructose-6-phosphate transaminase (isomerizing): MSMEI_0462, glmS (MSMEI_1531), MSMEI_5825.
2. D-Glucosamine 6-phosphate => alpha-D-Glucosamine 1-phosphate. alpha-D-Glucosamine 1-phosphate <=> D-Glucosamine 6-phosphate (R02060, EC 5.4.2.10). Catalysed by phosphoglucosamine mutase: glmM (MSMEI_1521).
3. alpha-D-Glucosamine 1-phosphate => N-Acetyl-alpha-D-glucosamine 1-phosphate. Acetyl-CoA + alpha-D-Glucosamine 1-phosphate <=> CoA + N-Acetyl-alpha-D-glucosamine 1-phosphate (R05332, EC 2.3.1.157). Catalysed by bifunctional UDP-N-acetylglucosamine pyrophosphorylase / glucosamine-1-phosphate N-acetyltransferase: glmU (MSMEI_5277).
4. N-Acetyl-alpha-D-glucosamine 1-phosphate => UDP-N-acetyl-alpha-D-glucosamine. UTP + N-Acetyl-alpha-D-glucosamine 1-phosphate <=> Diphosphate + UDP-N-acetyl-alpha-D-glucosamine (R00416, EC 2.7.7.23). Catalysed by bifunctional UDP-N-acetylglucosamine pyrophosphorylase / glucosamine-1-phosphate N-acetyltransferase: glmU.
5. UDP-N-acetyl-alpha-D-glucosamine => UDP-N-acetyl-3-(1-carboxyvinyl)-D-glucosamine. Phosphoenolpyruvate + UDP-N-acetyl-alpha-D-glucosamine <=> UDP-N-acetyl-3-(1-carboxyvinyl)-D-glucosamine + Orthophosphate (R00660, EC 2.5.1.7). Catalysed by UDP-N-acetylglucosamine 1-carboxyvinyltransferase: MSMEI_4805.
6. UDP-N-acetyl-3-(1-carboxyvinyl)-D-glucosamine => UDP-N-acetylmuramate. UDP-N-acetylmuramate + NAD+ <=> UDP-N-acetyl-3-(1-carboxyvinyl)-D-glucosamine + NADH + H+ (R03191, EC 1.3.1.98). Catalysed by UDP-N-acetylmuramate dehydrogenase: murB (MSMEI_0906). Alternatively: UDP-N-acetylmuramate + NADP+ <=> UDP-N-acetyl-3-(1-carboxyvinyl)-D-glucosamine + NADPH + H+ (R03192, EC 1.3.1.98). Catalysed by UDP-N-acetylmuramate dehydrogenase: murB.

UDP-Glc biosynthesis, Glc => UDP-Glc (module M00549, complete in this genome):
1. alpha-D-Glucose => alpha-D-Glucose 6-phosphate. ATP + alpha-D-Glucose <=> ADP + alpha-D-Glucose 6-phosphate (R01786, EC 2.7.1.2). Catalysed by glucokinase: MSMEI_1324. Alternatively: Polyphosphate + alpha-D-Glucose <=> Polyphosphate + alpha-D-Glucose 6-phosphate (R02189, EC 2.7.1.63). Catalysed by polyphosphate glucokinase: ppgK (MSMEI_2691).
2. alpha-D-Glucose 6-phosphate => D-Glucose 1-phosphate. D-Glucose 1-phosphate <=> alpha-D-Glucose 6-phosphate (R00959, EC 5.4.2.2). Catalysed by phosphoglucomutase: pgmA (MSMEI_2087).
3. D-Glucose 1-phosphate => UDP-glucose. UTP + D-Glucose 1-phosphate <=> Diphosphate + UDP-glucose (R00289, EC 2.7.7.9). Catalysed by UTP--glucose-1-phosphate uridylyltransferase: galU (MSMEI_5321).

dTDP-L-Rha biosynthesis, Glc-1P => dTDP-L-Rha (module M00793, complete in this genome):
1. D-Glucose 1-phosphate => dTDP-glucose. dTTP + D-Glucose 1-phosphate <=> Diphosphate + dTDP-glucose (R02328, EC 2.7.7.24). Catalysed by glucose-1-phosphate thymidylyltransferase: rmlA (MSMEI_0377), rmlA (MSMEI_5822).
2. dTDP-glucose => dTDP-4-oxo-6-deoxy-D-glucose. dTDP-glucose <=> dTDP-4-oxo-6-deoxy-D-glucose + H2O (R06513, EC 4.2.1.46). Catalysed by dTDP-glucose 4,6-dehydratase: rmlB (MSMEI_1476).
3. dTDP-4-oxo-6-deoxy-D-glucose <=> dTDP-4-dehydro-beta-L-rhamnose (R06514, EC 5.1.3.13). Catalysed by dTDP-4-dehydrorhamnose 3,5-epimerase: rmlC (MSMEI_1475), MSMEI_5815.
4. dTDP-4-dehydro-beta-L-rhamnose => dTDP-L-rhamnose. dTDP-L-rhamnose + NADP+ <=> dTDP-4-dehydro-beta-L-rhamnose + NADPH + H+ (R02777, EC 1.1.1.133). Catalysed by dTDP-4-dehydrorhamnose reductase: rmlD (MSMEI_1782).

GDP-Man biosynthesis, Fru-6P => GDP-Man (module M01000, complete in this genome):
1. D-Fructose 6-phosphate <=> D-Mannose 6-phosphate. D-Mannose 6-phosphate <=> D-Fructose 6-phosphate (R00772, EC 5.3.1.8). Catalysed by mannose-6-phosphate isomerase: MSMEI_1332, manA (MSMEI_1794).
2. D-Mannose 6-phosphate <=> D-Mannose 1-phosphate (R01818, EC 5.4.2.8). Catalysed by phosphomannomutase: pmmB (MSMEI_1655), pmmA (MSMEI_1792).
3. D-Mannose 1-phosphate => GDP-mannose. GTP + D-Mannose 1-phosphate <=> Diphosphate + GDP-mannose (R00885, EC 2.7.7.13). Catalysed by mannose-1-phosphate guanylyltransferase: mpg1 (MSMEI_1784).

UDP-Gal biosynthesis, Gal => UDP-Gal (module M00554, complete in this genome):
1. alpha-D-Galactose => alpha-D-Galactose 1-phosphate. ATP + alpha-D-Galactose <=> ADP + alpha-D-Galactose 1-phosphate (R01092, EC 2.7.1.6). Catalysed by galactokinase: galK (MSMEI_3606).
2. alpha-D-Galactose 1-phosphate => UDP-alpha-D-galactose. UDP-glucose + alpha-D-Galactose 1-phosphate <=> D-Glucose 1-phosphate + UDP-alpha-D-galactose (R00955, EC 2.7.7.12). Catalysed by UDPglucose--hexose-1-phosphate uridylyltransferase: galTa (MSMEI_3605).

UDP-Galf biosynthesis, UDP-Glc => UDP-Galf (module M01004, complete in this genome):
1. UDP-glucose <=> UDP-alpha-D-galactose (R00291, EC 5.1.3.2). Catalysed by UDP-glucose 4-epimerase: MSMEI_0922, MSMEI_5824, MSMEI_5983.
2. UDP-alpha-D-galactose <=> UDP-alpha-D-galactofuranose (R00505, EC 5.4.99.9). Catalysed by UDP-galactopyranose mutase: glf (MSMEI_6236).

Further reactions:
Sedoheptulose 7-phosphate <=> D-glycero-beta-D-manno-Heptose 7-phosphate (R05645, EC 5.3.1.28). Catalysed by D-sedoheptulose 7-phosphate isomerase: MSMEI_2640.
D-Glucose 1-phosphate => CDP-glucose. CTP + D-Glucose 1-phosphate <=> Diphosphate + CDP-glucose (R00956, EC 2.7.7.33). Catalysed by glucose-1-phosphate cytidylyltransferase: MSMEI_5818.
UDP-N-acetyl-alpha-D-glucosamine => UDP-N-acetyl-2-amino-2-deoxy-D-glucuronate. UDP-N-acetyl-alpha-D-glucosamine + 2 NAD+ + H2O <=> UDP-N-acetyl-2-amino-2-deoxy-D-glucuronate + 2 NADH + 2 H+ (R00421, EC 1.1.1.136). Catalysed by UDP-N-acetyl-D-glucosamine dehydrogenase: MSMEI_0463.
Sedoheptulose 7-phosphate <=> D-glycero-alpha-D-manno-Heptose 7-phosphate (R09769, EC 5.3.1.28). Catalysed by D-sedoheptulose 7-phosphate isomerase: MSMEI_2640.
1,6-Anhydro-N-acetyl-beta-muramate => N-Acetylmuramic acid 6-phosphate. ATP + 1,6-Anhydro-N-acetyl-beta-muramate + H2O <=> ADP + N-Acetylmuramic acid 6-phosphate (R12755, EC 2.7.1.170). Catalysed by anhydro-N-acetylmuramic acid kinase: MSMEI_0184.
UDP-glucose => UDP-glucuronate. UDP-glucose + H2O + 2 NAD+ <=> UDP-glucuronate + 2 NADH + 2 H+ (R00286, EC 1.1.1.22). Catalysed by UDPglucose 6-dehydrogenase: udgA (MSMEI_0663), udgA (MSMEI_5821).
D-Glucose 1-phosphate => ADP-glucose. ATP + D-Glucose 1-phosphate <=> Diphosphate + ADP-glucose (R00948, EC 2.7.7.27). Catalysed by glucose-1-phosphate adenylyltransferase: glgC (MSMEI_4953).
GDP-mannose => GDP-D-mannuronate. GDP-mannose + H2O + 2 NAD+ <=> GDP-D-mannuronate + 2 NADH + 2 H+ (R00880, EC 1.1.1.132). Catalysed by GDP-mannose 6-dehydrogenase: MSMEI_5797.
dTDP-6-deoxy-beta-L-talose <=> dTDP-L-rhamnose (R10279, EC 5.1.3.25). Catalysed by dTDP-L-rhamnose 4-epimerase: rmlB (MSMEI_0379), galE3 (MSMEI_0964).
alpha-D-Glucose 6-phosphate <=> D-Fructose 6-phosphate (R13199, EC 5.3.1.9). Catalysed by glucose-6-phosphate isomerase: pgi (MSMEI_5387).
UDP-L-arabinose <=> UDP-L-arabinofuranose (R09009, EC 5.4.99.9). Catalysed by UDP-galactopyranose mutase: glf.
D-Fructose => D-Fructose 6-phosphate. ATP + D-Fructose <=> ADP + D-Fructose 6-phosphate (R00760, EC 2.7.1.4). Catalysed by fructokinase: MSMEI_5427.

Modules complete in this genome:
UDP-Glc biosynthesis, Glc => UDP-Glc (M00549)
UDP-Gal biosynthesis, Gal => UDP-Gal (M00554)
dTDP-L-Rha biosynthesis, Glc-1P => dTDP-L-Rha (M00793)
UDP-GlcNAc biosynthesis, prokaryotes, Fru-6P => UDP-GlcNAc (M00909)
UDP-MurNAc biosynthesis, Fru-6P => UDP-MurNAc (M00995)
UDP-Galf biosynthesis, UDP-Glc => UDP-Galf (M01004)
GDP-Man biosynthesis, Fru-6P => GDP-Man (M01000)
